AGORA2 Escherichia coli MS 85 1: Ascorbate and aldarate metabolism
Organism: Escherichia coli MS 85 1
7 reactions and 12 genes.

1. L-ascorbate 6-phosphate lactonase, EC 3.1.1.-
   L-ascorbate-6-phosphate + H2O → 3-keto-L-gulonate-6-phosphate + H+  (cytosol)
   Genes: HMPREF9350_RS14600

2. galactarate dehydratase, EC 4.2.1.42
   D-Galactarate → 5-Dehydro-4-deoxy-D-glucarate + H2O  (cytosol)
   Genes: (WP_001273748.1 or HMPREF9350_RS21040) or (WP_001226604.1 or HMPREF9350_RS08525)

3. 5-dehydro-4-deoxyglucarate aldolase, EC 4.1.2.20
   5-Dehydro-4-deoxy-D-glucarate → 2-Hydroxy-3-oxopropanoate + Pyruvate  (cytosol)
   Genes: HMPREF9350_RS21050

4. 2-dehydro-3-deoxyglucarate aldolase (EC 4.1.2.20)
   2-Hydroxy-3-oxopropanoate + Pyruvate ⇌ 2-Dehydro-3-deoxy-D-glucarate  (cytosol)
   Genes: HMPREF9350_RS21050

5. glucarate dehydratase, EC 4.2.1.40
   D-glucarate(2-) → 5-Dehydro-4-deoxy-D-glucarate + H2O  (cytosol)
   Genes: (WP_000211764.1 or WP_000098248.1 or HMPREF9350_RS20220) or WP_000116047.1

6. D-glucarate hydro-lyase, EC 4.2.1.40
   D-glucarate(2-) → 2-Dehydro-3-deoxy-D-glucarate + H2O  (cytosol)
   Genes: (WP_000098248.1 or HMPREF9350_RS20220 or WP_000211764.1) or WP_000116047.1

7. L-Gulono-1,4-lactone lactonohydrolase
   L-gulono-1,4-lactone + H2O ⇌ L-gulonate + H+  (cytosol)
   Genes: WP_000152948.1 or WP_000635545.1

Genes: HMPREF9350_RS21050, HMPREF9350_RS14600, WP_001273748.1, HMPREF9350_RS21040, WP_001226604.1, HMPREF9350_RS08525, WP_000211764.1, WP_000098248.1, HMPREF9350_RS20220, WP_000116047.1, WP_000152948.1, WP_000635545.1